EMBL GEMs Pseudomonas stutzeri 28a24: Purine metabolism
Organism: Pseudomonas stutzeri 28a24
3 reactions and 1 gene.
The model file names no subsystems; reactions are grouped by the subsystem or pathway that their identifiers have in BiGG, VMH, KEGG or MetaCyc, so a group may be only a fragment of its pathway.

reaction | equation | compartment | EC | gene rule | PMID
Allantoin transport in via proton symport | Allantoin [extracellular space] + H+ [extracellular space] ⇌ Allantoin [cytosol] + H+ [cytosol] | several | - | WP_025243181.1 | -
Deoxyadenosine kinase | ATP + Deoxyadenosine → ADP + DAMP + H+ | cytosol | 2.7.1.76 | - | -
Deoxyguanosine kinase | ATP + Deoxyguanosine → ADP + DGMP + H+ | cytosol | 2.7.1.113, 2.7.1.145, 2.7.1.74 | - | -